iBova (maureencarey/paradigm): Phospholipid Biosynthesis
Organism: an organism or community that the file does not name
12 reactions.
The model file names no subsystems; reactions are grouped by the subsystem or pathway that their identifiers have in BiGG, VMH, KEGG or MetaCyc, so a group may be only a fragment of its pathway.

1. 1 phosphatidylinositol 3 5 bisphosphate 5 phosphatase  yeast specific (PI35BP5P_SC)
   H2O + 0.01 1 Phosphatidyl D myo inositol 3 5 bisphosphate yeast specific → Phosphate + 0.01 Phosphatidyl 1D myo 3 inositol yeast specific  (cytoplasm)

2. 1 phosphatidylinositol 3 kinase  yeast specific (PIN3K_SC)
   ATP + 0.01 Phosphatidyl 1D myo inositol yeast specific → ADP + H+ + 0.01 Phosphatidyl 1D myo 3 inositol yeast specific  (cytoplasm)

3. Glycerol 3 phosphate acyltransferase  glycerol 3 phosphate   yeast specific (GAT1_SC)
   0.02 Decanoyl-CoA (n-C10:0CoA) + 0.06 Dodecanoyl-CoA (n-C12:0CoA) + Glycerol 3-phosphate + 0.17 Hexadecenoyl-CoA (n-C16:1CoA) + 0.09 Octadecynoyl CoA n C182CoA + 0.24 Octadecenoyl-CoA (n-C18:1CoA) + 0.27 Palmitoyl-CoA (n-C16:0CoA) + 0.05 Stearoyl-CoA (n-C18:0CoA) + 0.1 Tetradecanoyl-CoA (n-C14:0CoA) → 0.01 1 Acyl sn glycerol 3 phosphate + CoA  (cytoplasm)

4. CDP Diacylglycerol synthetase  yeast specific (DASYN_SC)
   CTP + H+ + 0.01 Phosphatidate yeast specific → 0.01 CDPdiacylglycerol yeast specific + Diphosphate  (cytoplasm)

5. CDP diacylglycerol  serine O phosphatidyltransferae  yeast specific  mitochondrial (CDPDGPm_SCc)
   0.01 CDPdiacylglycerol yeast specific + Glycerol 3-phosphate → CMP + H+ + 0.01 Phosphatidylglycerophosphate yeast specific  (cytoplasm)

6. Glycerol 3 phosphate acyltransferase  glycerone phosphate   yeast specific (GAT2_SC)
   0.02 Decanoyl-CoA (n-C10:0CoA) + 0.06 Dodecanoyl-CoA (n-C12:0CoA) + Dihydroxyacetone phosphate + 0.17 Hexadecenoyl-CoA (n-C16:1CoA) + 0.09 Octadecynoyl CoA n C182CoA + 0.24 Octadecenoyl-CoA (n-C18:1CoA) + 0.27 Palmitoyl-CoA (n-C16:0CoA) + 0.05 Stearoyl-CoA (n-C18:0CoA) + 0.1 Tetradecanoyl-CoA (n-C14:0CoA) → 0.01 1 Acyl glycerone 3 phosphate yeast specific + CoA  (cytoplasm)

7. Phosphatidylinositol 4 kinase  yeast specific (PIN4K_SC)
   ATP + 0.01 Phosphatidyl 1D myo inositol yeast specific → ADP + H+ + 0.01 Phosphatidyl 1D myo 4 inositol yeast specific  (cytoplasm)

8. Phosphatidylinositol 4 phosphate 5 kinase  yeast specfic (PI4P5K_SC)
   ATP + 0.01 Phosphatidyl 1D myo 4 inositol yeast specific → ADP + H+ + 0.01 1 Phosphatidyl D myo inositol 4 5 bisphosphate yeast specific  (cytoplasm)

9. 1 phosphatidylinositol 4 5 bisphosphate 5 phosphatase  yeast specific (PI45BP5P_SC)
   H2O + 0.01 1 Phosphatidyl D myo inositol 4 5 bisphosphate yeast specific → Phosphate + 0.01 Phosphatidyl 1D myo 4 inositol yeast specific  (cytoplasm)

10. 1 phosphatidylinositol 4 5 bisphosphate phosphodiesterase  yeast specific (PI45BPP_SC)
   H2O + 0.01 1 Phosphatidyl D myo inositol 4 5 bisphosphate yeast specific → 0.01 1 2 Diacylglycerol yeast specific + H+ + 1D myo Inositol 1 4 5 trisphosphate  (cytoplasm)

11. Diacylglycerol cholinephosphotransferase  yeast specific (DAGCPT_SC)
   0.01 1 2 Diacylglycerol yeast specific + CDPcholine → CMP + H+ + 0.01 Phosphatidylcholine yeast specific  (cytoplasm)

12. Ethanolaminephosphotransferase  yeast specific (ETHAPT_SC)
   0.01 1 2 Diacylglycerol yeast specific + CDPethanolamine → CMP + H+ + 0.01 Phosphatidylethanolamine yeast specific  (cytoplasm)